One subsystem of 568814.3 (emmamglass/PATHGENN), a genome-scale metabolic model of Streptococcus suis BM407: 8 reactions and 15 genes.
The model file names no subsystems; reactions are grouped by the subsystem or pathway that their identifiers have in BiGG, VMH, KEGG or MetaCyc, so a group may be only a fragment of its pathway.
The model names genes by KEGG entries, such as cno:NT01CX_1846. These are probably homologs, not this organism's own genes.

- (R)-S-Lactoylglutathione + H2O ⇌ D-Lactate + GSH + H+ in the cytosol. Glyoxalase Ii (EC 3.1.2.6), encoded by cno:NT01CX_1846 or ssb:SSUBM407_1307 or erm:EYR00_07515 or dva:DAD186_09530 or phx:KGNDJEFE_00345.
- (R)-S-Lactoylglutathione ⇌ 2-Oxopropanal + GSH in the cytosol. (R)-S-Lactoylglutathione methylglyoxal-lyase (isomerizing) (EC 4.4.1.5), encoded by ssi:SSU1175 or ssb:SSUBM407_1525 or cohn:KCTCHS21_57290 or mey:TM49_03960.
- NTP + Pyruvate ⇌ NDP + Phosphoenolpyruvate + H+ in the cytosol. NTP:pyruvate O2-phosphotransferase (EC 2.7.1.40), encoded by ssb:SSUBM407_1319.
- H2O + CO2 + Phosphoenolpyruvate ⇌ Oxaloacetate + Phosphate + H+ in the cytosol. Phosphoenolpyruvate Carboxylase (EC 4.1.1.31), encoded by ssb:SSUBM407_0535.
- CoA + Pyruvate ⇌ Formate + Acetyl-CoA in the cytosol. Pyruvate Formate Lyase (EC 2.3.1.54), encoded by ssb:SSUBM407_0184 or ssb:SSUBM407_1164.
- CoA + Acetyl adenylate ⇌ AMP + Acetyl-CoA + H+ in the cytosol. Acetyl Adenylate:Coa Acetyltransferase (EC 6.2.1.1), encoded by llm:llmg_0627.
- H2O + Acetylphosphate → Phosphate + Acetate + H+ in the cytosol. Acylphosphatase (EC 3.6.1.7), encoded by ssb:SSUBM407_1598.
- Acetate + ATP → Acetyl adenylate + PPi in the cytosol. ATP:acetate adenylyltransferase (EC 6.2.1.1), encoded by llm:llmg_0627.

Subsystem: Pyruvate metabolism